Cardiolipin Biosynthesis CL(14:0/18:4(6Z,9Z,12Z,15Z)/18:4(6Z,9Z,12Z,15Z)/22:5(7Z,10Z,13Z,16Z,19Z)) (PW277572)

Organism: Mus musculus
Category: Metabolic
Propagated by homology from PW203072

Summary
Cardiolipin (CL) is an important component of the inner mitochondrial membrane where it constitutes about 20% of the total lipid composition. It is essential for the optimal function of numerous enzymes that are involved in mitochondrial energy metabolism (Wikipedia). Cardiolipin biosynthesis occurs mainly in the mitochondria, but there also exists an alternative synthesis route for CDP-diacylglycerol that takes place in the endoplasmic reticulum. This second route may supplement this pathway. All membrane-localized enzymes are coloured dark green in the image. First, dihydroxyacetone phosphate (or glycerone phosphate) from glycolysis is used by the cytosolic enzyme glycerol-3-phosphate dehydrogenase [NAD(+)] to synthesize sn-glycerol 3-phosphate. Second, the mitochondrial outer membrane enzyme glycerol-3-phosphate acyltransferase esterifies an acyl-group to the sn-1 position of sn-glycerol 3-phosphate to form 1-acyl-sn-glycerol 3-phosphate (lysophosphatidic acid or LPA). Third, the enzyme 1-acyl-sn-glycerol-3-phosphate acyltransferase converts LPA into phosphatidic acid (PA or 1,2-diacyl-sn-glycerol 3-phosphate) by esterifying an acyl-group to the sn-2 position of the glycerol backbone. PA is then transferred to the inner mitochondrial membrane to continue cardiolipin synthesis. Fourth, magnesium-dependent phosphatidate cytidylyltransferase catalyzes the conversion of PA into CDP-diacylglycerol. Fifth, CDP-diacylglycerol--glycerol-3-phosphate 3-phosphatidyltransferase synthesizes phosphatidylglycerophosphate (PGP). Sixth, phosphatidylglycerophosphatase and protein-tyrosine phosphatase dephosphorylates PGP to form phosphatidylglycerol (PG). Last, cardiolipin synthase catalyzes the synthesis of cardiolipin by transferring a phosphatidyl group from a second CDP-diacylglycerol to PG. It requires a divalent metal cation cofactor.

Reactions among these elements
1. Dihydroxyacetone phosphate + NADH => Glycerol 3-phosphate + NAD; catalyst: Glycerol-3-phosphate dehydrogenase [NAD(+)], cytoplasmic (Gpd1)
2. Tetradecanoyl-CoA  + Glycerol 3-phosphate => Coenzyme A + LysoPA(14:0/0:0); catalyst: Glycerol-3-phosphate acyltransferase (Gpam), glycerol-3-phosphate acyltransferase
3. LysoPA(14:0/0:0) + Stearidonoyl-CoA => Coenzyme A + PA(14:0/18:4(6Z,9Z,12Z,15Z)); catalyst: 1-Acyl-sn-glycerol-3-phosphate acyltransferase epsilon

Proteins
Glycerol-3-phosphate dehydrogenase [NAD(+)], cytoplasmic (Gpd1, P13707); Glycerol-3-phosphate dehydrogenase [NAD(+)], cytoplasmic (Gpd1, Q5DTS5); 1-Acyl-sn-glycerol-3-phosphate acyltransferase epsilon (Agpat5, Q9D1E8); 1-acyl-sn-glycerol-3-phosphate acyltransferase epsilon (Agpat5, Q8CGN6); Phosphatidate cytidylyltransferase 2 (Cds2, Q99L43); Phosphatidate cytidylyltransferase 2 (Cds2, Q6NSU1); CDP-diacylglycerol--glycerol-3-phosphate 3-phosphatidyltransferase, mitochondrial (Pgs1, Q8BHF7); CDP-diacylglycerol--glycerol-3-phosphate 3-phosphatidyltransferase, mitochondrial (Pgs1, Q8R4R7); Phosphatidylglycerophosphatase and protein-tyrosine phosphatase 1 (Ptpmt1, Q66GT5); Phosphatidylglycerophosphatase and protein-tyrosine phosphatase 1 (Ptpmt1, Q9D622); Glycerol-3-phosphate acyltransferase

Genes in the diagram
Gpam

Metabolites
Coenzyme A; Cytidine monophosphate; Cytidine triphosphate; Dihydroxyacetone phosphate; Glycerol 3-phosphate; Hydrogen Ion; LysoPA(14:0/0:0); NAD; NADH; PA(14:0/18:4(6Z,9Z,12Z,15Z)); PG(16:0/16:0); Phosphate; Pyrophosphate; Stearidonoyl-CoA; Tetradecanoyl-CoA ; Water